# 2-Oxocarboxylic acid metabolism - Chimaeribacter arupi
KEGG pathway caru01210
Organism: Chimaeribacter arupi (Prokaryotes > Bacteria > Enterobacteria > Chimaeribacter)
Projected from a reference pathway through KEGG orthologs, so not all of it need apply to this organism.
Class: Pathway map

2-Oxocarboxylic acids, also called 2-oxo acids and alpha-keto acids, are the most elementary set of metabolites that includes pyruvate (2-oxopropanoate), 2-oxobutanoate, oxaloacetate (2-oxosuccinate) and 2-oxoglutarate. This diagram illustrates the architecture of chain extension and modification reaction modules for 2-oxocarboxylic acids. The chain extension module RM001 is a tricarboxylic pathway where acetyl-CoA derived carbon is used to extend the chain length by one. The chain modification modules RM002 (including RM032) and RM033, together with a reductive amination step (RC00006 or RC00036), generate basic and branched-chain amino acids, respectively. The modification module RM030 is used in the biosynthesis of glucosinolates, a class of plant secondary metabolites, for conversion to oxime followed by addition of thio-glucose moiety. Furthermore, the chain extension from 2-oxoadipate to 2-oxosuberate is followed by coenzyme B biosynthesis in methonogenic archaea.

Valine/isoleucine biosynthesis, pyruvate => valine / 2-oxobutanoate => isoleucine (module M00019, complete in this genome)
1. Pyruvate => (S)-2-Acetolactate. (S)-2-Acetolactate + CO2 <=> 2 Pyruvate (R00226, EC 2.2.1.6). Catalysed by acetolactate synthase I/II/III large subunit: ilvI (P0E69_16685), ilvG (P0E69_19130); acetolactate synthase I/III small subunit: ilvN (P0E69_16680); acetolactate synthase II small subunit: ilvM (P0E69_19125).
2. (S)-2-Acetolactate <=> 3-Hydroxy-3-methyl-2-oxobutanoic acid (R05071, EC 1.1.1.86). Catalysed by ketol-acid reductoisomerase: ilvC (P0E69_19100).
3. 3-Hydroxy-3-methyl-2-oxobutanoic acid => (R)-2,3-Dihydroxy-3-methylbutanoate. (R)-2,3-Dihydroxy-3-methylbutanoate + NADP+ <=> 3-Hydroxy-3-methyl-2-oxobutanoic acid + NADPH + H+ (R04440, EC 1.1.1.86). Catalysed by ketol-acid reductoisomerase: ilvC.
* Alternative to steps 2-3: (S)-2-Acetolactate => (R)-2,3-Dihydroxy-3-methylbutanoate. (R)-2,3-Dihydroxy-3-methylbutanoate + NADP+ <=> (S)-2-Acetolactate + NADPH + H+ (R04439, EC 1.1.1.86). Catalysed by ketol-acid reductoisomerase: ilvC.
4. (R)-2,3-Dihydroxy-3-methylbutanoate => 3-Methyl-2-oxobutanoic acid. (R)-2,3-Dihydroxy-3-methylbutanoate <=> 3-Methyl-2-oxobutanoic acid + H2O (R04441, EC 4.2.1.9). Catalysed by dihydroxy-acid dehydratase: ilvD (P0E69_19115).
5. 3-Methyl-2-oxobutanoic acid <=> L-Valine. L-Valine + 2-Oxoglutarate <=> 3-Methyl-2-oxobutanoic acid + L-Glutamate (R01214, EC 2.6.1.42). Catalysed by branched-chain amino acid aminotransferase: P0E69_19120.
6. New starting compound: 2-Oxobutanoate => (S)-2-Aceto-2-hydroxybutanoate. Pyruvate + 2-Oxobutanoate <=> (S)-2-Aceto-2-hydroxybutanoate + CO2 (R08648, EC 2.2.1.6). Catalysed by acetolactate synthase I/II/III large subunit: ilvI, ilvG; acetolactate synthase I/III small subunit: ilvN; acetolactate synthase II small subunit: ilvM.
7. (S)-2-Aceto-2-hydroxybutanoate <=> (R)-3-Hydroxy-3-methyl-2-oxopentanoate (R05069, EC 1.1.1.86). Catalysed by ketol-acid reductoisomerase: ilvC.
8. (R)-3-Hydroxy-3-methyl-2-oxopentanoate => (R)-2,3-Dihydroxy-3-methylpentanoate. (R)-2,3-Dihydroxy-3-methylpentanoate + NADP+ <=> (R)-3-Hydroxy-3-methyl-2-oxopentanoate + NADPH + H+ (R05068, EC 1.1.1.86). Catalysed by ketol-acid reductoisomerase: ilvC.
9. (R)-2,3-Dihydroxy-3-methylpentanoate => (S)-3-Methyl-2-oxopentanoic acid. (R)-2,3-Dihydroxy-3-methylpentanoate <=> (S)-3-Methyl-2-oxopentanoic acid + H2O (R05070, EC 4.2.1.9). Catalysed by dihydroxy-acid dehydratase: ilvD.
10. (S)-3-Methyl-2-oxopentanoic acid <=> L-Isoleucine. L-Isoleucine + 2-Oxoglutarate <=> (S)-3-Methyl-2-oxopentanoic acid + L-Glutamate (R02199, EC 2.6.1.42). Catalysed by branched-chain amino acid aminotransferase: P0E69_19120.

Citrate cycle, first carbon oxidation, oxaloacetate => 2-oxoglutarate (module M00010, complete in this genome)
1. Oxaloacetate + Acetyl-CoA => Citrate. Citrate + CoA <=> Acetyl-CoA + H2O + Oxaloacetate (R00351, EC 2.3.3.1). Catalysed by citrate synthase: P0E69_14190.
2. Citrate => Isocitrate. Citrate <=> cis-Aconitate + H2O (R01325, EC 4.2.1.3). Catalysed by aconitate hydratase 2 / 2-methylisocitrate dehydratase: acnB (P0E69_16485); aconitate hydratase A / 2-methylisocitrate dehydratase: acnA (P0E69_11045). Then: Isocitrate <=> cis-Aconitate + H2O (R01900, EC 4.2.1.3). Catalysed by aconitate hydratase 2 / 2-methylisocitrate dehydratase: acnB; aconitate hydratase A / 2-methylisocitrate dehydratase: acnA. Alternatively: Citrate <=> Isocitrate (R01324, EC 4.2.1.3). Catalysed by aconitate hydratase 2 / 2-methylisocitrate dehydratase: acnB; aconitate hydratase A / 2-methylisocitrate dehydratase: acnA.
3. Isocitrate => 2-Oxoglutarate. Isocitrate + NADP+ <=> Oxalosuccinate + NADPH + H+ (R01899, EC 1.1.1.42). Catalysed by isocitrate dehydrogenase: icd (P0E69_12150). Then: Oxalosuccinate <=> 2-Oxoglutarate + CO2 (R00268, EC 1.1.1.42). Catalysed by isocitrate dehydrogenase: icd. Alternatively: Isocitrate + NADP+ <=> 2-Oxoglutarate + CO2 + NADPH + H+ (R00267, EC 1.1.1.42). Catalysed by isocitrate dehydrogenase: icd.

Ornithine biosynthesis, glutamate => ornithine (module M00028, complete in this genome)
1. L-Glutamate => N-Acetyl-L-glutamate. Acetyl-CoA + L-Glutamate <=> CoA + N-Acetyl-L-glutamate (R00259, EC 2.3.1.1). Catalysed by amino-acid N-acetyltransferase: argA (P0E69_04150).
2. N-Acetyl-L-glutamate => N-Acetyl-L-glutamate 5-phosphate. ATP + N-Acetyl-L-glutamate <=> ADP + N-Acetyl-L-glutamate 5-phosphate (R02649, EC 2.7.2.8). Catalysed by acetylglutamate kinase: argB (P0E69_19275).
3. N-Acetyl-L-glutamate 5-phosphate => N-Acetyl-L-glutamate 5-semialdehyde. N-Acetyl-L-glutamate 5-semialdehyde + Orthophosphate + NADP+ <=> N-Acetyl-L-glutamate 5-phosphate + NADPH + H+ (R03443, EC 1.2.1.38). Catalysed by N-acetyl-gamma-glutamyl-phosphate reductase: argC (P0E69_19280).
4. N-Acetyl-L-glutamate 5-semialdehyde => N-Acetylornithine. N-Acetylornithine + 2-Oxoglutarate <=> N-Acetyl-L-glutamate 5-semialdehyde + L-Glutamate (R02283, EC 2.6.1.11). Catalysed by acetylornithine/N-succinyldiaminopimelate aminotransferase: P0E69_01220.
5. N-Acetylornithine => L-Ornithine. N-Acetylornithine + H2O <=> Acetate + L-Ornithine (R00669, EC 3.5.1.16). Catalysed by acetylornithine deacetylase: argE (P0E69_09055), argE (P0E69_19285).

Leucine biosynthesis, 2-oxoisovalerate => 2-oxoisocaproate (module M00432, complete in this genome)
1. 3-Methyl-2-oxobutanoic acid + Acetyl-CoA => alpha-Isopropylmalate. alpha-Isopropylmalate + CoA <=> Acetyl-CoA + 3-Methyl-2-oxobutanoic acid + H2O (R01213, EC 2.3.3.13). Catalysed by 2-isopropylmalate synthase: leuA (P0E69_16695), leuA (P0E69_21735).
2. alpha-Isopropylmalate => (2R,3S)-3-Isopropylmalate. alpha-Isopropylmalate <=> 2-Isopropylmaleate + H2O (R03968, EC 4.2.1.33). Catalysed by 3-isopropylmalate/(R)-2-methylmalate dehydratase large subunit: leuC (P0E69_16705); 3-isopropylmalate/(R)-2-methylmalate dehydratase small subunit: leuD (P0E69_16710). Then: (2R,3S)-3-Isopropylmalate <=> 2-Isopropylmaleate + H2O (R04001, EC 4.2.1.33). Catalysed by 3-isopropylmalate/(R)-2-methylmalate dehydratase large subunit: leuC; 3-isopropylmalate/(R)-2-methylmalate dehydratase small subunit: leuD.
3. (2R,3S)-3-Isopropylmalate => 4-Methyl-2-oxopentanoate. (2R,3S)-3-Isopropylmalate + NAD+ <=> (2S)-2-Isopropyl-3-oxosuccinate + NADH + H+ (R04426, EC 1.1.1.85). Catalysed by 3-isopropylmalate dehydrogenase: leuB (P0E69_16700). Then: 4-Methyl-2-oxopentanoate + CO2 <=> (2S)-2-Isopropyl-3-oxosuccinate (R01652). Non-enzymatic.

Ectoine biosynthesis, aspartate => ectoine (module M00033, partly present)
1. L-Aspartate => 4-Phospho-L-aspartate. ATP + L-Aspartate <=> ADP + 4-Phospho-L-aspartate (R00480, EC 2.7.2.4). Catalysed by aspartate kinase: lysC (P0E69_18320).
2. 4-Phospho-L-aspartate => L-Aspartate 4-semialdehyde. L-Aspartate 4-semialdehyde + Orthophosphate + NADP+ <=> 4-Phospho-L-aspartate + NADPH + H+ (R02291, EC 1.2.1.11). Catalysed by aspartate-semialdehyde dehydrogenase: asd (P0E69_00865).
3. L-Aspartate 4-semialdehyde => L-2,4-Diaminobutanoate. L-Glutamate + L-Aspartate 4-semialdehyde <=> 2-Oxoglutarate + L-2,4-Diaminobutanoate (R06977, EC 2.6.1.76). Catalysed by diaminobutyrate-2-oxoglutarate transaminase: P0E69_22740.
4. L-2,4-Diaminobutanoate => N(gamma)-Acetyldiaminobutyrate. Reaction R06978. No gene is listed for this step.
5. N(gamma)-Acetyldiaminobutyrate => Ectoine. Reaction R06979. No gene is listed for this step.

Isoleucine biosynthesis, pyruvate => 2-oxobutanoate (module M00535, partly present)
1. Pyruvate => (R)-2-Methylmalate. Reaction R07399. No gene is listed for this step.
2. (R)-2-Methylmalate => 2-Methylmaleate. (R)-2-Methylmalate <=> 2-Methylmaleate + H2O (R03896, EC 4.2.1.35). Catalysed by 3-isopropylmalate/(R)-2-methylmalate dehydratase large subunit: leuC; 3-isopropylmalate/(R)-2-methylmalate dehydratase small subunit: leuD.
3. 2-Methylmaleate => D-erythro-3-Methylmalate. 2-Methylmaleate + H2O <=> D-erythro-3-Methylmalate (R03898, EC 4.2.1.35). Catalysed by 3-isopropylmalate/(R)-2-methylmalate dehydratase large subunit: leuC; 3-isopropylmalate/(R)-2-methylmalate dehydratase small subunit: leuD.
4. D-erythro-3-Methylmalate => 2-Oxobutanoate. 2-Oxobutanoate + CO2 + NADH + H+ <=> D-erythro-3-Methylmalate + NAD+ (R00994, EC 1.1.1.85). Catalysed by 3-isopropylmalate dehydrogenase: leuB.

Further reactions
* 2-Oxoglutarate <=> L-Glutamate. L-Alanine + 2-Oxoglutarate <=> Pyruvate + L-Glutamate (R00258, EC 2.6.1.2). Catalysed by alanine-synthesizing transaminase: P0E69_06005.
* Links 2-Oxoglutarate + L-Phenylalanine and L-Glutamate + Phenylpyruvate. L-Phenylalanine + 2-Oxoglutarate <=> Phenylpyruvate + L-Glutamate (R00694, EC 2.6.1.1). Catalysed by aspartate aminotransferase: P0E69_12925.
* Links 2-Oxoglutarate + L-Tyrosine and L-Glutamate + 3-(4-Hydroxyphenyl)pyruvate. L-Tyrosine + 2-Oxoglutarate <=> 3-(4-Hydroxyphenyl)pyruvate + L-Glutamate (R00734, EC 2.6.1.1). Catalysed by aspartate aminotransferase: P0E69_12925.
* 2-Oxoglutarate => Succinyl-CoA. 2-Oxoglutarate + CoA + NAD+ <=> Succinyl-CoA + CO2 + NADH + H+ (R08549, EC 1.2.1.105). Catalysed by 2-oxoglutarate dehydrogenase E1 component: sucA (P0E69_14165); dihydrolipoyl dehydrogenase: lpdA (P0E69_16490), P0E69_19255; 2-oxoglutarate dehydrogenase E2 component (dihydrolipoamide succinyltransferase): odhB (P0E69_14160).
* 2-Oxoadipate => Glutaryl-CoA. 2-Oxoadipate + CoA + NAD+ <=> Glutaryl-CoA + CO2 + NADH + H+ (R01933, EC 1.2.1.-). Catalysed by dihydrolipoyl dehydrogenase: lpdA, P0E69_19255; 2-oxoglutarate dehydrogenase E2 component (dihydrolipoamide succinyltransferase): odhB.
* Pyruvate => Acetyl-CoA. Pyruvate + CoA + NAD+ <=> Acetyl-CoA + CO2 + NADH + H+ (R00209, EC 1.2.1.104). Catalysed by pyruvate dehydrogenase E1 component: aceE (P0E69_16500); dihydrolipoyl dehydrogenase: lpdA, P0E69_19255; pyruvate dehydrogenase E2 component (dihydrolipoyllysine-residue acetyltransferase): aceF (P0E69_16495).
* 3-Methyl-2-oxobutanoic acid => 2-Methylpropanoyl-CoA. 3-Methyl-2-oxobutanoic acid + CoA + NAD+ <=> 2-Methylpropanoyl-CoA + CO2 + NADH + H+ (R01210, EC 1.2.1.25). Catalysed by dihydrolipoyl dehydrogenase: lpdA, P0E69_19255.
* 2-Oxobutanoate <=> (S)-2-Aminobutanoate. (S)-2-Aminobutanoate + 2-Oxoglutarate <=> 2-Oxobutanoate + L-Glutamate (R10991, EC 2.6.1.42). Catalysed by branched-chain amino acid aminotransferase: P0E69_19120.
* (S)-3-Methyl-2-oxopentanoic acid => (S)-2-Methylbutanoyl-CoA. (S)-3-Methyl-2-oxopentanoic acid + CoA + NAD+ <=> (S)-2-Methylbutanoyl-CoA + CO2 + NADH + H+ (R03171, EC 1.2.1.25). Catalysed by dihydrolipoyl dehydrogenase: lpdA, P0E69_19255.
* Oxaloacetate <=> L-Aspartate. L-Aspartate + 2-Oxoglutarate <=> Oxaloacetate + L-Glutamate (R00355, EC 2.6.1.1). Catalysed by aspartate aminotransferase: P0E69_12925.
* alpha-Isopropylmalate => (2R,3S)-3-Isopropylmalate. (2R,3S)-3-Isopropylmalate <=> alpha-Isopropylmalate (R10170, EC 4.2.1.33). Catalysed by 3-isopropylmalate/(R)-2-methylmalate dehydratase large subunit: leuC; 3-isopropylmalate/(R)-2-methylmalate dehydratase small subunit: leuD.
* (2R,3S)-3-Isopropylmalate => 4-Methyl-2-oxopentanoate. (2R,3S)-3-Isopropylmalate + NAD+ <=> 4-Methyl-2-oxopentanoate + CO2 + NADH + H+ (R10052, EC 1.1.1.85). Catalysed by 3-isopropylmalate dehydrogenase: leuB.
* 4-Methyl-2-oxopentanoate <=> L-Leucine. L-Leucine + 2-Oxoglutarate <=> 4-Methyl-2-oxopentanoate + L-Glutamate (R01090, EC 2.6.1.42). Catalysed by branched-chain amino acid aminotransferase: P0E69_19120.
* 4-Methyl-2-oxopentanoate => 3-Methylbutanoyl-CoA. 4-Methyl-2-oxopentanoate + CoA + NAD+ <=> 3-Methylbutanoyl-CoA + CO2 + NADH + H+ (R01651, EC 1.2.1.25). Catalysed by dihydrolipoyl dehydrogenase: lpdA, P0E69_19255.
* 2-(2'-Methylthio)ethylmalic acid <=> 3-(2'-Methylthio)ethylmalic acid (R08620, EC 4.2.1.170). Catalysed by 3-isopropylmalate/(R)-2-methylmalate dehydratase large subunit: leuC.
* Links 2-Oxo-5-methylthiopentanoic acid and Homomethionine. 2-Oxo-5-methylthiopentanoic acid + L-Amino acid <=> Homomethionine + 2-Oxo acid (R08622, EC 2.6.1.-). Catalysed by branched-chain amino acid aminotransferase: P0E69_19120.
* 2-(3'-Methylthio)propylmalic acid <=> 3-(3'-Methylthio)propylmalic acid (R08624, EC 4.2.1.170). Catalysed by 3-isopropylmalate/(R)-2-methylmalate dehydratase large subunit: leuC.
* Links 2-Oxo-6-methylthiohexanoic acid and Dihomomethionine. 2-Oxo-6-methylthiohexanoic acid + L-Amino acid <=> Dihomomethionine + 2-Oxo acid (R08626, EC 2.6.1.-). Catalysed by branched-chain amino acid aminotransferase: P0E69_19120.
* 2-(4'-Methylthio)butylmalic acid <=> 3-(4'-Methylthio)butylmalic acid (R08628, EC 4.2.1.170). Catalysed by 3-isopropylmalate/(R)-2-methylmalate dehydratase large subunit: leuC.
* 2-(5'-Methylthio)pentylmalic acid <=> 3-(5'-Methylthio)pentylmalic acid (R08634, EC 4.2.1.170). Catalysed by 3-isopropylmalate/(R)-2-methylmalate dehydratase large subunit: leuC.
* 2-(6'-Methylthio)hexylmalic acid <=> 3-(6'-Methylthio)hexylmalic acid (R08641, EC 4.2.1.170). Catalysed by 3-isopropylmalate/(R)-2-methylmalate dehydratase large subunit: leuC.
* 2-(7'-Methylthio)heptylmalic acid <=> 3-(7'-Methylthio)heptylmalic acid (R08645, EC 4.2.1.170). Catalysed by 3-isopropylmalate/(R)-2-methylmalate dehydratase large subunit: leuC.

Modules complete in this genome
* Valine/isoleucine biosynthesis, pyruvate => valine / 2-oxobutanoate => isoleucine (M00019)
* Ornithine biosynthesis, glutamate => ornithine (M00028)
* Citrate cycle, first carbon oxidation, oxaloacetate => 2-oxoglutarate (M00010)
* Citrate cycle, second carbon oxidation, 2-oxoglutarate => oxaloacetate (M00011)
* Leucine biosynthesis, 2-oxoisovalerate => 2-oxoisocaproate (M00432)
* Pyruvate oxidation, pyruvate => acetyl-CoA (M00307)
